Organism: Prevotella brevis ATCC 19188
Category: Metabolite Pathway / Metabolic
Propagated by homology from SMP0000841

Description:
Galactose can be synthesized through two pathways: melibiose degradation involving an alpha galactosidase and lactose degradation involving a beta galactosidase. Melibiose is first transported inside the cell through the melibiose:Li+/Na+/H+ symporter. Once inside the cell, melibiose is degraded through alpha galactosidase into an alpha-D-galactose and a beta-D-glucose. The beta-D-glucose is phosphorylated by a glucokinase to produce a beta-D-glucose-6-phosphate which can spontaneously be turned into a alpha D glucose 6 phosphate. This alpha D-glucose-6-phosphate is metabolized into a glucose -1-phosphate through a phosphoglucomutase-1. The glucose -1-phosphate is transformed into a uridine diphosphate glucose through UTP--glucose-1-phosphate uridylyltransferase. The product, uridine diphosphate glucose, can undergo a reversible reaction in which it can be turned into uridine diphosphategalactose through an UDP-glucose 4-epimerase. Galactose can also be produced by lactose degradation involving a lactose permease to uptake lactose from the environment and a beta-galactosidase to turn lactose into Beta-D-galactose. Beta-D-galactose can also be uptaken from the environment through a galactose proton symporter. Galactose is degraded through the following process: Beta-D-galactose is introduced into the cytoplasm through a galactose proton symporter, or it can be synthesized from an alpha lactose that is introduced into the cytoplasm through a lactose permease. Alpha lactose interacts with water through a beta-galactosidase resulting in a beta-D-glucose and beta-D-galactose. Beta-D-galactose is isomerized into D-galactose. D-Galactose undergoes phosphorylation through a galactokinase, hence producing galactose 1 phosphate. On the other side of the pathway, a gluose-1-phosphate (product of the interaction of alpha-D-glucose 6-phosphate with a phosphoglucomutase resulting in a alpha-D-glucose-1-phosphate, an isomer of Glucose 1-phosphate, or an isomer of Beta-D-glucose 1-phosphate) interacts with UTP and a hydrogen ion in order to produce a uridine diphosphate glucose. This is followed by the interaction of galactose-1-phosphate with an established amount of uridine diphosphate glucose through a galactose-1-phosphate uridylyltransferase, which in turn output a glucose-1-phosphate and a uridine diphosphate galactose. The glucose -1-phosphate is transformed into a uridine diphosphate glucose through UTP--glucose-1-phosphate uridylyltransferase. The product, uridine diphosphate glucose, can undergo a reversible reaction in which it can be turned into uridine diphosphategalactose through an UDP-glucose 4-epimerase, and so the cycle can keep going as long as more lactose or galactose is imported into the cell

Pathway: Galactose Metabolism (SMP0644806)